# 2-Oxocarboxylic acid metabolism - Arthrobacter sp. EM1
KEGG pathway arte01210
Organism: Arthrobacter sp. EM1 (Prokaryotes > Bacteria > Actinomycetota > Arthrobacter)
The steps and any description are KEGG's general ones. This genome's genes are matched to them by orthology.
Only part of this genome's gene assignments is listed here.
Class: Pathway map

[Valine/isoleucine biosynthesis, pyruvate => valine / 2-oxobutanoate => isoleucine (module M00019, complete in this genome)]
1) Pyruvate => (S)-2-Acetolactate. (S)-2-Acetolactate + CO2 <=> 2 Pyruvate (R00226, EC 2.2.1.6). Catalysed by acetolactate synthase I/II/III large subunit: QI450_10260; acetolactate synthase I/III small subunit: ilvN (QI450_10255).
2) (S)-2-Acetolactate <=> 3-Hydroxy-3-methyl-2-oxobutanoic acid (R05071, EC 1.1.1.86). Catalysed by ketol-acid reductoisomerase: ilvC (QI450_10250).
3) 3-Hydroxy-3-methyl-2-oxobutanoic acid => (R)-2,3-Dihydroxy-3-methylbutanoate. (R)-2,3-Dihydroxy-3-methylbutanoate + NADP+ <=> 3-Hydroxy-3-methyl-2-oxobutanoic acid + NADPH + H+ (R04440, EC 1.1.1.86). Catalysed by ketol-acid reductoisomerase: ilvC.
* Alternative to steps 2-3: (S)-2-Acetolactate => (R)-2,3-Dihydroxy-3-methylbutanoate. (R)-2,3-Dihydroxy-3-methylbutanoate + NADP+ <=> (S)-2-Acetolactate + NADPH + H+ (R04439, EC 1.1.1.86). Catalysed by ketol-acid reductoisomerase: ilvC.
4) (R)-2,3-Dihydroxy-3-methylbutanoate => 3-Methyl-2-oxobutanoic acid. (R)-2,3-Dihydroxy-3-methylbutanoate <=> 3-Methyl-2-oxobutanoic acid + H2O (R04441, EC 4.2.1.9). Catalysed by dihydroxy-acid dehydratase: ilvD (QI450_10265).
5) 3-Methyl-2-oxobutanoic acid <=> L-Valine. Reaction R01214.
6) New starting compound: 2-Oxobutanoate => (S)-2-Aceto-2-hydroxybutanoate. Pyruvate + 2-Oxobutanoate <=> (S)-2-Aceto-2-hydroxybutanoate + CO2 (R08648, EC 2.2.1.6). Catalysed by acetolactate synthase I/II/III large subunit: QI450_10260; acetolactate synthase I/III small subunit: ilvN.
7) (S)-2-Aceto-2-hydroxybutanoate <=> (R)-3-Hydroxy-3-methyl-2-oxopentanoate (R05069, EC 1.1.1.86). Catalysed by ketol-acid reductoisomerase: ilvC.
8) (R)-3-Hydroxy-3-methyl-2-oxopentanoate => (R)-2,3-Dihydroxy-3-methylpentanoate. (R)-2,3-Dihydroxy-3-methylpentanoate + NADP+ <=> (R)-3-Hydroxy-3-methyl-2-oxopentanoate + NADPH + H+ (R05068, EC 1.1.1.86). Catalysed by ketol-acid reductoisomerase: ilvC.
9) (R)-2,3-Dihydroxy-3-methylpentanoate => (S)-3-Methyl-2-oxopentanoic acid. (R)-2,3-Dihydroxy-3-methylpentanoate <=> (S)-3-Methyl-2-oxopentanoic acid + H2O (R05070, EC 4.2.1.9). Catalysed by dihydroxy-acid dehydratase: ilvD.
10) (S)-3-Methyl-2-oxopentanoic acid <=> L-Isoleucine. Reaction R02199.

[Leucine biosynthesis, 2-oxoisovalerate => 2-oxoisocaproate (module M00432, complete in this genome)]
1) 3-Methyl-2-oxobutanoic acid + Acetyl-CoA => alpha-Isopropylmalate. alpha-Isopropylmalate + CoA <=> Acetyl-CoA + 3-Methyl-2-oxobutanoic acid + H2O (R01213, EC 2.3.3.13). Catalysed by 2-isopropylmalate synthase: leuA (QI450_08525).
2) alpha-Isopropylmalate => (2R,3S)-3-Isopropylmalate. alpha-Isopropylmalate <=> 2-Isopropylmaleate + H2O (R03968, EC 4.2.1.33). Catalysed by 3-isopropylmalate/(R)-2-methylmalate dehydratase large subunit: leuC (QI450_10155); 3-isopropylmalate/(R)-2-methylmalate dehydratase small subunit: leuD (QI450_10150). Then: (2R,3S)-3-Isopropylmalate <=> 2-Isopropylmaleate + H2O (R04001, EC 4.2.1.33). Catalysed by 3-isopropylmalate/(R)-2-methylmalate dehydratase large subunit: leuC; 3-isopropylmalate/(R)-2-methylmalate dehydratase small subunit: leuD.
3) (2R,3S)-3-Isopropylmalate => 4-Methyl-2-oxopentanoate. Reaction R04426 then R01652.

[Further reactions]
* N-Acetyl-L-glutamate => N-Acetyl-L-glutamate 5-phosphate. ATP + N-Acetyl-L-glutamate <=> ADP + N-Acetyl-L-glutamate 5-phosphate (R02649, EC 2.7.2.8). Catalysed by acetylglutamate kinase: argB (QI450_04570).
* N-Acetyl-L-glutamate 5-phosphate => N-Acetyl-L-glutamate 5-semialdehyde. N-Acetyl-L-glutamate 5-semialdehyde + Orthophosphate + NADP+ <=> N-Acetyl-L-glutamate 5-phosphate + NADPH + H+ (R03443, EC 1.2.1.38). Catalysed by N-acetyl-gamma-glutamyl-phosphate reductase: argC (QI450_04560).
* (R)-2-Methylmalate => 2-Methylmaleate. (R)-2-Methylmalate <=> 2-Methylmaleate + H2O (R03896, EC 4.2.1.35). Catalysed by 3-isopropylmalate/(R)-2-methylmalate dehydratase large subunit: leuC; 3-isopropylmalate/(R)-2-methylmalate dehydratase small subunit: leuD.
* 2-Methylmaleate => D-erythro-3-Methylmalate. 2-Methylmaleate + H2O <=> D-erythro-3-Methylmalate (R03898, EC 4.2.1.35). Catalysed by 3-isopropylmalate/(R)-2-methylmalate dehydratase large subunit: leuC; 3-isopropylmalate/(R)-2-methylmalate dehydratase small subunit: leuD.
* Oxaloacetate + Acetyl-CoA => Citrate. Citrate + CoA <=> Acetyl-CoA + H2O + Oxaloacetate (R00351, EC 2.3.3.5). Catalysed by 2-methylcitrate synthase: QI450_04740.
* 4-Phospho-L-aspartate => L-Aspartate 4-semialdehyde. L-Aspartate 4-semialdehyde + Orthophosphate + NADP+ <=> 4-Phospho-L-aspartate + NADPH + H+ (R02291, EC 1.2.1.11). Catalysed by aspartate-semialdehyde dehydrogenase: asd (QI450_12740).
* 2-Oxoglutarate <=> L-Glutamate. L-Alanine + 2-Oxoglutarate <=> Pyruvate + L-Glutamate (R00258, EC 2.6.1.2). Catalysed by alanine-synthesizing transaminase: QI450_11890.
* Links 2-Oxoglutarate + L-Phenylalanine and L-Glutamate + Phenylpyruvate. L-Phenylalanine + 2-Oxoglutarate <=> Phenylpyruvate + L-Glutamate (R00694, EC 2.6.1.1). Catalysed by aspartate aminotransferase: QI450_04150.
* Links 2-Oxoglutarate + L-Tyrosine and L-Glutamate + 3-(4-Hydroxyphenyl)pyruvate. L-Tyrosine + 2-Oxoglutarate <=> 3-(4-Hydroxyphenyl)pyruvate + L-Glutamate (R00734, EC 2.6.1.1). Catalysed by aspartate aminotransferase: QI450_04150.
* 2-Oxoglutarate => Succinyl-CoA. 2-Oxoglutarate + CoA + NAD+ <=> Succinyl-CoA + CO2 + NADH + H+ (R08549, EC 1.2.1.105). Catalysed by dihydrolipoyl dehydrogenase: lpdA (QI450_05175).
* 2-Oxoadipate => Glutaryl-CoA. 2-Oxoadipate + CoA + NAD+ <=> Glutaryl-CoA + CO2 + NADH + H+ (R01933, EC 1.2.1.-). Catalysed by dihydrolipoyl dehydrogenase: lpdA.
* Pyruvate => Acetyl-CoA. Pyruvate + CoA + NAD+ <=> Acetyl-CoA + CO2 + NADH + H+ (R00209, EC 1.2.1.104). Catalysed by pyruvate dehydrogenase E1 component subunit alpha: pdhA (QI450_00345); pyruvate dehydrogenase E1 component: aceE (QI450_07180), aceE (QI450_09875); dihydrolipoyl dehydrogenase: lpdA.
* 3-Methyl-2-oxobutanoic acid => 2-Methylpropanoyl-CoA. 3-Methyl-2-oxobutanoic acid + CoA + NAD+ <=> 2-Methylpropanoyl-CoA + CO2 + NADH + H+ (R01210, EC 1.2.1.25). Catalysed by 2-oxoisovalerate dehydrogenase E1 component subunit alpha: pdhA (QI450_03985), QI450_10415, pdhA (QI450_13390); 2-oxoisovalerate dehydrogenase E1 component subunit beta: QI450_10420; dihydrolipoyl dehydrogenase: lpdA; 2-oxoisovalerate dehydrogenase E2 component (dihydrolipoyl transacylase): QI450_15900.
* (S)-3-Methyl-2-oxopentanoic acid => (S)-2-Methylbutanoyl-CoA. (S)-3-Methyl-2-oxopentanoic acid + CoA + NAD+ <=> (S)-2-Methylbutanoyl-CoA + CO2 + NADH + H+ (R03171, EC 1.2.1.25). Catalysed by 2-oxoisovalerate dehydrogenase E1 component subunit alpha: pdhA, QI450_10415; 2-oxoisovalerate dehydrogenase E1 component subunit beta: QI450_10420; dihydrolipoyl dehydrogenase: lpdA; 2-oxoisovalerate dehydrogenase E2 component (dihydrolipoyl transacylase): QI450_15900.
* Oxaloacetate <=> L-Aspartate. L-Aspartate + 2-Oxoglutarate <=> Oxaloacetate + L-Glutamate (R00355, EC 2.6.1.1). Catalysed by aspartate aminotransferase: QI450_04150.
* alpha-Isopropylmalate => (2R,3S)-3-Isopropylmalate. (2R,3S)-3-Isopropylmalate <=> alpha-Isopropylmalate (R10170, EC 4.2.1.33). Catalysed by 3-isopropylmalate/(R)-2-methylmalate dehydratase large subunit: leuC; 3-isopropylmalate/(R)-2-methylmalate dehydratase small subunit: leuD.
* 4-Methyl-2-oxopentanoate => 3-Methylbutanoyl-CoA. 4-Methyl-2-oxopentanoate + CoA + NAD+ <=> 3-Methylbutanoyl-CoA + CO2 + NADH + H+ (R01651, EC 1.2.1.25). Catalysed by 2-oxoisovalerate dehydrogenase E1 component subunit alpha: pdhA, QI450_10415; 2-oxoisovalerate dehydrogenase E1 component subunit beta: QI450_10420; dihydrolipoyl dehydrogenase: lpdA; 2-oxoisovalerate dehydrogenase E2 component (dihydrolipoyl transacylase): QI450_15900.
* 2-(2'-Methylthio)ethylmalic acid <=> 3-(2'-Methylthio)ethylmalic acid (R08620, EC 4.2.1.170). Catalysed by 3-isopropylmalate/(R)-2-methylmalate dehydratase large subunit: leuC.
* 2-(3'-Methylthio)propylmalic acid <=> 3-(3'-Methylthio)propylmalic acid (R08624, EC 4.2.1.170). Catalysed by 3-isopropylmalate/(R)-2-methylmalate dehydratase large subunit: leuC.
* 2-(4'-Methylthio)butylmalic acid <=> 3-(4'-Methylthio)butylmalic acid (R08628, EC 4.2.1.170). Catalysed by 3-isopropylmalate/(R)-2-methylmalate dehydratase large subunit: leuC.
* 2-(5'-Methylthio)pentylmalic acid <=> 3-(5'-Methylthio)pentylmalic acid (R08634, EC 4.2.1.170). Catalysed by 3-isopropylmalate/(R)-2-methylmalate dehydratase large subunit: leuC.
* 2-(6'-Methylthio)hexylmalic acid <=> 3-(6'-Methylthio)hexylmalic acid (R08641, EC 4.2.1.170). Catalysed by 3-isopropylmalate/(R)-2-methylmalate dehydratase large subunit: leuC.
* 2-(7'-Methylthio)heptylmalic acid <=> 3-(7'-Methylthio)heptylmalic acid (R08645, EC 4.2.1.170). Catalysed by 3-isopropylmalate/(R)-2-methylmalate dehydratase large subunit: leuC.

[Modules complete in this genome]
* Valine/isoleucine biosynthesis, pyruvate => valine / 2-oxobutanoate => isoleucine (M00019)
* Citrate cycle, first carbon oxidation, oxaloacetate => 2-oxoglutarate (M00010)
* Citrate cycle, second carbon oxidation, 2-oxoglutarate => oxaloacetate (M00011)
* Leucine biosynthesis, 2-oxoisovalerate => 2-oxoisocaproate (M00432)
